AGORA2 Salmonella enterica subsp enterica serovar Typhi str CT18: Nitrogen metabolism
Organism: Salmonella enterica subsp enterica serovar Typhi str CT18
3 reactions and 2 genes.

1. NADH:hydroxylamine oxidoreductase
   H2O + NAD+ + Ammonium <-> 2 H+ + Hydroxylamine + NADH  (cytosol)
   Genes: STY0933

2. nitric oxide dioxygenase, EC 1.14.12.17
   NADH + 2 Nitric oxide + 2 O2 -> H+ + NAD+ + 2 Nitrate  (cytosol)
   Genes: 220341.7.2850_88.peg

3. nitric oxide dioxygenase, EC 1.14.12.17
   NADPH + 2 Nitric oxide + 2 O2 -> H+ + NADP+ + 2 Nitrate  (cytosol)
   Genes: 220341.7.2850_88.peg

Genes: STY0933, 220341.7.2850_88.peg